S1SBMLmodel (Ilchaffurin/Cobrapy_analysis_internship): Arginine degradation
Organism: Homo sapiens
5 reactions and 8 genes.

1. ARGDCm L-Arginine --> Agmatine + CO2, EC 4.1.1.19
   H + L-Arginine => CO2 + Agmatine  (mitochondrion)
   Genes: AZIN2

2. AGMTm Agmatine + H2O --> Putrescine + Urea, EC 3.5.3.11
   H2O + Agmatine <=> Putrescine + Urea  (mitochondrion)
   Genes: AGMAT

3. PTRCAT1m MitoCore Acetyl-CoA + Putrescine --> CoA + N-Acetylputrescine, EC 2.3.1.57
   Acetyl-CoA + Putrescine => H + CoA + N-Acetylputrescine  (mitochondrion)
   Genes: SAT2

4. APRTO2m MitoCore N-Acetylputrescine + H2O + Oxygen --> N4-Acetylaminobutanal + Ammonia + Hydrogen peroxide, EC 1.4.3.4
   H2O + Oxygen + N-Acetylputrescine => Hydrogen peroxide + Ammonia + N4-Acetylaminobutanal  (mitochondrion)
   Genes: MAOB

5. NABTNOm N4-Acetylaminobutanal + NAD+ + H2O --> 4-Acetamidobutanoate + NADH + H+, EC 1.2.1.3
   H2O + NAD + N4-Acetylaminobutanal => 2 H + NADH + 4-Acetamidobutanoate  (mitochondrion)
   Genes: ALDH1B1 or ALDH3A2 or ALDH7A1 or ALDH9A1